Pathway: Sulfur cycle - Helicobacter pylori oki128
KEGG pathway hpyd01320
Organism: Helicobacter pylori oki128 (Prokaryotes > Bacteria > Campylobacterota > Helicobacter)
Projected from a reference pathway through KEGG orthologs, so not all of it need apply to this organism.
Class: Pathway map

## Reactions
  Hydrogen sulfide => L-Cysteine. O-Acetyl-L-serine + Hydrogen sulfide <=> L-Cysteine + Acetate (R00897, EC 2.5.1.47). Catalysed by cysteine synthase: HPOKI128_00620.

## Modules complete in this genome
  Cysteine biosynthesis, serine => cysteine (M00021)
